filtered-Reactions.tbl (DriesClose/Validation-PaRMMoSaHN): adenosine deoxyribonucleotides de novo biosynthesis II
Organism: an organism or community that the file does not name
5 reactions and 2 genes.

- ADP + trdrd -> H2O + dADP + trdox in the cytosol. 2'-Deoxyadenosine 5'-diphosphate:oxidized-thioredoxin 2'-oxidoreductase (EC 1.17.4.1), encoded by BPNJPA_00670 and BPNJPA_00675.
- H2O + trdox + 2'-Deoxyribonucleoside diphosphate <-> trdrd + Ribonucleoside diphosphate in the cytosol. 2'-Deoxyribonucleoside diphosphate:oxidized-thioredoxin 2'-oxidoreductase (EC 1.17.4.1), encoded by BPNJPA_00670 and BPNJPA_00675.
- GDP + trdrd -> H2O + dGDP + trdox in the cytosol. 2'-Deoxyguanosine 5'-diphosphate:oxidized-thioredoxin 2'-oxidoreductase (EC 1.17.4.1), encoded by BPNJPA_00670 and BPNJPA_00675.
- UDP + trdrd -> H2O + dUDP + trdox in the cytosol. 2'-Deoxyuridine 5'-diphosphate:oxidized-thioredoxin 2'-oxidoreductase (EC 1.17.4.1), encoded by BPNJPA_00670 and BPNJPA_00675.
- CDP + trdrd -> H2O + dCDP + trdox in the cytosol. 2'-Deoxycytidine diphosphate:oxidized-thioredoxin 2'-oxidoreductase (EC 1.17.4.1), encoded by BPNJPA_00670 and BPNJPA_00675.